AGORA2 Salmonella enterica subsp enterica serovar Agona str 52 F 08, a genome-scale metabolic model of Salmonella enterica subsp enterica serovar Agona str 52 F 08: subsystems with one or two reactions

Toluene degradation
1. (3S)-3-Hydroxyacyl-CoA:NAD+ oxidoreductase
   (Hydroxymethylphenyl)succinyl-CoA + Nicotinamide adenine dinucleotide <=> Benzoylsuccinyl-CoA + proton + Nicotinamide adenine dinucleotide - reduced  (cytosol)
   Genes: SA52_RS23860 or SA52_RS07495
2. 4-Carboxymethyl-4-methylbut-2-en-1,4-olide methylmutase
   4-Methylmuconolactone <=> 3-Methylmuconolactone  (cytosol)
   Genes: WP_000098736.1

Carbon fixation pathways in prokaryotes
1. 3-Hydroxypropionyl-CoA hydro-lyase
   3-hydroxypropanoyl-CoA(4-) <=> Water + acryloyl-CoA(4-)  (cytosol)
   Genes: (SA52_RS07495 or SA52_RS23860) or (SA52_RS17370 or WP_001069128.1)

alpha-Linolenic acid metabolism
1. 8-[(1R,2R)-3-oxo-2-{(Z)-pent-2-enyl}cyclopentyl]octanoate:NADP+ 4-oxidoreductase
   8-[(1R,2R)-3-Oxo-2-{(Z)-pent-2-enyl}cyclopentyl]octanoate + Nicotinamide adenine dinucleotide phosphate <=> 9(S),13(S)-12-Oxo-PDA + proton + Nicotinamide adenine dinucleotide phosphate - reduced  (cytosol)
   Genes: WP_000814346.1

Glycine, serine and threonine metabolism
1. 2-Aminobut-2-enoate aminohydrolase (spontaneous)
   2-Aminobut-2-enoate + Water <=> 2-Oxobutanoate + Ammonium  (cytosol)
   Genes: SA52_RS17685

Phosphonate and phosphinate metabolism
1. 2 aminoethylphosphonate pyruvate transaminase, EC 2.6.1.37
   (2-Aminoethyl)phosphonate + Pyruvate => L-alanine + Phosphonoacetaldehyde  (cytosol)
   Genes: SA52_RS08575

Atrazine degradation
1. biuret amidohydrolase
   Biuret + Water <=> Allophanate + Ammonium  (cytosol)
   Genes: WP_000114987.1 or SA52_RS27610
2. Biuret amidohydrolase
   Biuret + Water + proton <=> Carbon dioxide + Ammonium + Urea  (cytosol)
   Genes: SA52_RS27610 or WP_000114987.1

Transport, extracellular
1. Benzamide diffusion extracellular to periplasm
   Benzamide [extracellular space] <=> Benzamide [periplasm]

Benzoate degradation
1. 1,2-dihydrodihydroxybenzoate dehydrogenase, EC 1.3.1.25
   cis-1,2-dihydroxycyclohexa-3,5-diene-1-carboxylate + Nicotinamide adenine dinucleotide => Catechol + Carbon dioxide + proton + Nicotinamide adenine dinucleotide - reduced  (cytosol)
   Genes: WP_001112174.1
2. 4-Carboxy-2-hydroxymuconate semialdehyde Hydrolase
   4-Carboxy-2-hydroxymuconate semialdehyde + Water <=> 4-Carboxy-2-oxo-4-pentenoate + Formate + proton  (cytosol)
   Genes: SA52_RS21540 or WP_001098923.1

C5-branched dibasic acid metabolism
1. (3S)-citryl-CoA oxaloacetate-lyase (acetyl-CoA-forming)
   (3S)-Citryl-CoA <=> Acetyl-CoA + proton + Oxaloacetate  (cytosol)
   Genes: SA52_RS20880 or WP_000478653.1

Oxidative phosphorylation
1. Cytochrome c peroxidase, EC 1.11.1.5
   2 Ferrocytochrome C + Hydrogen peroxide + 2 proton => 2 Ferricytochrome c + 2 Water  (cytosol)
   Genes: WP_000724476.1
2. Inorganic Diphosphatase, EC 3.6.1.1
   Water + Diphosphate => proton + 2 hydrogenphosphate  (cytosol)
   Genes: (SA52_RS26720 or WP_000055079.1) or WP_001231950.1

Biosynthesis of siderophore group nonribosomal peptides
1. isochorismatase, EC 3.3.2.1
   Water + Isochorismate => 2,3-Dihydro-2,3-dihydroxybenzoate + Pyruvate  (cytosol)
   Genes: SA52_RS09335 or WP_001007164.1
2. 2,3-dihydro-2,3-dihydroxybenzoate dehydrogenase, EC 1.3.1.28
   2,3-Dihydro-2,3-dihydroxybenzoate + Nicotinamide adenine dinucleotide <=> 2,3-Dihydroxybenzoate + proton + Nicotinamide adenine dinucleotide - reduced  (cytosol)
   Genes: SA52_RS09340

Nicotine degradation
1. 2,6-dihydroxypseudooxynicotine hydrolase
   2,6-Dihydroxypseudooxynicotine + Water <=> 2,6-Dihydroxypyridine + 4-Methylaminobutyrate + proton  (cytosol)
   Genes: SA52_RS21540 or WP_001098923.1
2. 2,3-Dimethylmalate pyruvate-lyase
   2,3-Dimethylmalate <=> Propionate + Pyruvate  (cytosol)
   Genes: WP_000640013.1

tRNA Charging
1. glutamyl-tRNA reductase, EC 1.2.1.70
   L-Glutamyl-tRNA(Glu) + proton + Nicotinamide adenine dinucleotide phosphate - reduced => L-Glutamate 1-semialdehyde + Nicotinamide adenine dinucleotide phosphate + tRNA (Glu)  (cytosol)
   Genes: SA52_RS16890 or WP_000173208.1
2. Glutamyl-tRNA synthetase, EC 6.1.1.17
   ATP + L-glutamate + tRNA (Glu) => AMP + L-Glutamyl-tRNA(Glu) + Diphosphate  (cytosol)
   Genes: SA52_RS07620

Inorganic ion metabolism
1. Hg:NADP+ oxidoreductase
   Mercury + Nicotinamide adenine dinucleotide phosphate <=> proton + Hg2+ + Nicotinamide adenine dinucleotide phosphate - reduced  (cytosol)
   Genes: SA52_RS21665

Xylene degradation
1. 2-Hydroxy-6-oxo-7-methylocta-2,4-dienoate acylhydrolase
   2-Hydroxy-6-oxo-7-methylocta-2,4-dienoate + Water <=> proton + Isobutyrate, 2-Methylpropanoate + 2-Oxopent-4-enoate  (cytosol)
   Genes: WP_001098923.1 or SA52_RS21540
2. 2-hydroxymuconic semi-aldehyde (m-xylene)
   Acetate + proton + 2-Oxopent-4-enoate <=> 2-Hydroxy-6-oxo-hept-2,4-dienoate + Water  (cytosol)
   Genes: WP_001098923.1 or SA52_RS21540

Arachidonic acid metabolism
1. Glutathione Peroxidase, EC 1.11.1.9
   5(S)-HPETE(1-) + 2 Reduced glutathione => 5(S)-HETE + Oxidized glutathione + Water  (cytosol)
   Genes: WP_001181566.1 or SA52_RS13470

Histone phosphorylation
1. [Protein]-L-serine epimerase
   Protein serine <=> [Protein]-D-serine  (cytosol)
   Genes: WP_000201803.1 or SA52_RS23475
2. ATP:protein-L-histidine N(pi)-phosphotransferase
   ATP + Protein histidine => ADP + proton + Protein N-pros-phosphohistidine  (cytosol)
   Genes: WP_000095689.1 or SA52_RS16170 or SA52_RS07250

Limonene and pinene degradation
1. cis-2-Methyl-5-isopropylhexa-2,5-dienal dehydrogenase
   cis-2-Methyl-5-isopropylhexa-2,5-dienal + Water + Nicotinamide adenine dinucleotide <=> cis-2-Methyl-5-isopropylhexa-2,5-dienoic acid + 2 proton + Nicotinamide adenine dinucleotide - reduced  (cytosol)
   Genes: WP_001289141.1 or WP_000799940.1 or SA52_RS15480
2. trans-2-Methyl-5-isopropylhexa-2,5-dienal dehydrogenase
   Water + Nicotinamide adenine dinucleotide + trans-2-Methyl-5-isopropylhexa-2,5-dienal <=> 2 proton + Nicotinamide adenine dinucleotide - reduced + trans-2-Methyl-5-isopropylhexa-2,5-dienoic acid  (cytosol)
   Genes: WP_000799940.1 or SA52_RS15480 or WP_001289141.1

Naphthalene degradation
1. Spore photoproduct lyase (EC 4.1.99.-)
   2-Methylnaphthalene + Fumarate => Naphthyl-2-methyl-succinic acid  (cytosol)
   Genes: WP_001076978.1
2. Acetyl-CoA:acetoacetyl-CoA transferase, alpha subunit (EC 2.8.3.8), EC 2.8.3.-
   Naphthyl-2-methyl-succinic acid + Succinyl-CoA <=> Naphthyl-2-methyl-succinyl-CoA + Succinate  (cytosol)
   Genes: SA52_RS13390 and SA52_RS13390

D-Arginine and D-ornithine metabolism
1. Ornithine racemase
   Ornithine <=> D-ornithinium(1+)  (cytosol)
   Genes: SA52_RS23860 or SA52_RS07495

Oxalate metabolism
1. Oxalate:CoA ligase (AMP-forming), EC 6.2.1.8
   ATP + Coenzyme A + proton + oxalate(2-) <=> AMP + oxalyl-CoA + Diphosphate  (cytosol)
   Genes: SA52_RS21570 or WP_000153653.1

Cyanoamino acid metabolism
1. (Z)-phenylacetaldehyde-oxime hydro-lyase
   (Z)-Phenylacetaldehyde oxime <=> Benzyl cyanide + Water  (cytosol)
   Genes: SA52_RS23275 or SA52_RS17015 or WP_000197892.1

Aminophosphonate metabolism
1. phosphonoacetaldehyde hydrolase, EC 3.11.1.1
   Water + Phosphonoacetaldehyde => Acetaldehyde + hydrogenphosphate  (cytosol)
   Genes: WP_001079739.1 or SA52_RS08580

CoA catabolism
1. (R)-Pantetheine Amidohydrolase, EC 3.5.1.92
   Water + pantetheine => cysteaminium + (R)-Pantothenate  (cytosol)
   Genes: SA52_RS20350 or WP_000368450.1
2. ATP:Pantothenate 4-Phosphotransferase, EC 2.7.1.33
   N-[(R)-pantothenoyl]-L-cysteinate + ATP <=> N-((R)-4-Phosphopantothenoyl)-L-cysteine + ADP + proton  (cytosol)
   Genes: SA52_RS21415

Lipoate metabolism
1. RE1944, EC 2.3.1.65
   ATP + Lipoate <=> lipoyl-AMP(1-) + Diphosphate  (cytosol)
   Genes: SA52_RS25805 or SA52_RS25800

Phosphatidylinositol phosphate metabolism
1. RE3270C
   Water + 1-phosphatidyl-1D-myo-inositol 3-phosphate(3-) <=> 1-phosphatidyl-1D-myo-inositol(1-) + hydrogenphosphate  (cytosol)
   Genes: WP_000106854.1

Carbon fixation in photosynthetic organisms
1. Sedoheptulose 1,7-bisphosphate 1-phosphohydrolase
   Water + Sedoheptulose 1,7-bisphosphate => hydrogenphosphate + Sedoheptulose 7-phosphate  (cytosol)
   Genes: SA52_RS21770

Isoquinoline alkaloid biosynthesis
1. S-Adenosyl-L-methionine:5-hydroxyfuranocoumarin O-methyltransferase
   5-Hydroxyxanthotoxin + S-Adenosyl-L-methionine <=> S-Adenosyl-L-homocysteine + 5,8-Dimethoxypsoralen + proton  (cytosol)
   Genes: WP_006493488.1
2. S-Adenosyl-L-methionine:unsaturated-phospholipid methyltransferase
   S-Adenosyl-L-methionine + Phospholipid olefinic fatty acid <=> S-Adenosyl-L-homocysteine + proton + Phospholipid methylene fatty acid  (cytosol)
   Genes: SA52_RS23920

Bile acid synthesis
1. Alcohol Dehydrogenase Bile Acid Biosynthesis
   Nicotinamide adenine dinucleotide + 5beta-cholestane-3alpha,7alpha,26-triol <=> proton + Nicotinamide adenine dinucleotide - reduced + 3alpha,7alpha-dihydroxy-5beta-cholestan-26-al  (cytosol)
   Genes: WP_000152567.1 or SA52_RS18475 or WP_000864936.1 or SA52_RS19390 or SA52_RS26370